AGORA2 Clostridium botulinum Ba4 str 657: Biotin metabolism
Organism: Clostridium botulinum Ba4 str 657
5 reactions and 6 genes.

- Biotin amide + H2O <=> Biotin + Ammonium in the cytosol. Biotin-amide amidohydrolase, encoded by CLJ_RS16500.
- Holocarboxylase (biotin covalent bound to Lys residue of apoC) + ATP + Bicarbonate => ADP + Carboxybiotin-carboxyl-carrier protein + H+ + phosphate in the cytosol. biotin-carboxyl-carrier-protein:carbon-dioxide ligase (ADP-forming), encoded by CLJ_RS20395 and unknown gene and CLJ_RS07115 and CLJ_RS20405.
- Biocytin + H2O => Biotin + L-lysine in the cytosol. Biotinidase (Biotin) (EC 3.5.1.12), encoded by CLJ_RS16500.
- ATP + CO2 + 7,8-Diaminononanoate => ADP + Dethiobiotin + 3 H+ + phosphate in the cytosol. dethiobiotin synthase (EC 6.3.3.3), encoded by 515621.3.2674.peg.
- S-Adenosyl-L-methionine + Dethiobiotin + Sulfur => Biotin + 5-Deoxyadenosine + H+ + L-methionine in the cytosol. Biotin synthase (EC 2.8.1.6), encoded by 515621.3.2675.peg.